Gramella_0 (cgj-tang/MAMBO_MCMC_run): Reactions with no subsystem (part 3 of 3)
Organism: Christiangramia forsetii KT0803
339 reactions and 267 genes.

reaction | equation | compartment | EC | gene rule | PMID
acyl-CoA dehydrogenase (tetradecanoyl-CoA) | NADH + H+ + (2E)-Tetradecenoyl-CoA -> NAD + Myristoyl-CoA | cytosol_0 | - | fig|411154.11.peg.2306 | -
myristoyl-lipoteichoic acid synthesis (n=24), linked, glucose substituted | 24 UDP-glucose + Myristoyllipoteichoic acid (n=24), linked, unsubstituted <-> 24 UDP + Myristoyllipoteichoic acid (n=24), linked, glucose substituted | cytosol_0 | 2.4.1.52 | (fig|411154.11.peg.2205) or (fig|411154.11.peg.2204) | -
FACOAL170(anteiso) | ATP + CoA + fa12 -> PPi + AMP + fa12coa | cytosol_0 | 6.2.1.3 | fig|411154.11.peg.1009 | -
Protein biosynthesis | -> Protein biosynthesis | cytosol_0 | - | (fig|411154.11.peg.583) and (fig|411154.11.peg.3456) and (fig|411154.11.peg.1032) and unknown gene and (fig|411154.11.peg.2733) and (fig|411154.11.peg.134) and (fig|411154.11.peg.3133) and (fig|411154.11.peg.2736) and (fig|411154.11.peg.2741) and (fig|411154.11.peg.1022) and (fig|411154.11.peg.2735) and (fig|411154.11.peg.3301) and (fig|411154.11.peg.2724) and (fig|411154.11.peg.1068) and (fig|411154.11.peg.96) and (fig|411154.11.peg.2296) and (fig|411154.11.peg.2718) and (fig|411154.11.peg.2743) and (fig|411154.11.peg.2740) and (fig|411154.11.peg.2918) and (fig|411154.11.peg.3066) and (fig|411154.11.peg.3457) and (fig|411154.11.peg.1073) and (fig|411154.11.peg.2725) and unknown gene and (fig|411154.11.peg.2700) and (fig|411154.11.peg.2985) and (fig|411154.11.peg.2167) and (fig|411154.11.peg.2715) and (fig|411154.11.peg.2737) and (fig|411154.11.peg.2739) and (fig|411154.11.peg.2731) and (fig|411154.11.peg.595) and (fig|411154.11.peg.2297) and (fig|411154.11.peg.2821) and (fig|411154.11.peg.2723) and (fig|411154.11.peg.2727) and (fig|411154.11.peg.2746) and (fig|411154.11.peg.112) and (fig|411154.11.peg.2257) and (fig|411154.11.peg.2732) and (fig|411154.11.peg.2635) and (fig|411154.11.peg.2304) and (fig|411154.11.peg.2920) and (fig|411154.11.peg.2730) and (fig|411154.11.peg.3185) and (fig|411154.11.peg.132) and (fig|411154.11.peg.372) and (fig|411154.11.peg.2295) and (fig|411154.11.peg.2726) and (fig|411154.11.peg.2734) and (fig|411154.11.peg.3380) and (fig|411154.11.peg.2719) and (fig|411154.11.peg.2975) and (fig|411154.11.peg.133) and unknown gene and (fig|411154.11.peg.2729) and (fig|411154.11.peg.2745) and unknown gene and (fig|411154.11.peg.584) and (fig|411154.11.peg.1070) and (fig|411154.11.peg.2166) and (fig|411154.11.peg.1069) and (fig|411154.11.peg.2738) and (fig|411154.11.peg.2827) and (fig|411154.11.peg.2720) and (fig|411154.11.peg.3221) and (fig|411154.11.peg.2742) and (fig|411154.11.peg.2077) and (fig|411154.11.peg.226) and unknown gene and (fig|411154.11.peg.2717) and (fig|411154.11.peg.1389) and (fig|411154.11.peg.2728) and (fig|411154.11.peg.2641) and (fig|411154.11.peg.586) and unknown gene | -
aldehyde dehydrogenase (glyoxylate, NAD) | H2O + NAD + Glyoxalate <-> NADH + 2 H+ + Oxalate | cytosol_0 | - | fig|411154.11.peg.927 | -
Octodecanoyl-ACP:NADP+ oxidoreductase (A-specific) | NADPH + H+ + trans-Octodec-2-enoyl-ACP -> NADP + Octodecanoyl-ACP | cytosol_0 | 1.3.1.0 | fig|411154.11.peg.1551 | -
isohexadecanoyl-Diacylglycerol kinase | ATP + 1,2-Diisohexadecanoyl-sn-glycerol <-> ADP + 1,2-diisohexadecanoyl-sn-glycerol 3-phosphate | cytosol_0 | 2.7.1.107 | fig|411154.11.peg.2105 | -
isohexadecanoyl-phosphatidate cytidylyltransferase | CTP + 1,2-diisohexadecanoyl-sn-glycerol 3-phosphate <-> PPi + H+ + CDP-1,2-diisohexadecanoylglycerol | cytosol_0 | 2.7.7.41 | fig|411154.11.peg.2601 | -
isohexadecanoyl-CDPdiacylglycerol-serine O-phosphatidyltransferase | L-Serine + CDP-1,2-diisohexadecanoylglycerol -> CMP + 2 H+ + Diisohexadecanoylphosphatidylserine | cytosol_0 | 2.7.8.8 | fig|411154.11.peg.568 | -
isohexadecanoyl-phosphatidylserine decarboxylase | 2 H+ + Diisohexadecanoylphosphatidylserine <-> CO2 + Diisohexadecanoylphosphatidylethanolamine | cytosol_0 | 4.1.1.65 | fig|411154.11.peg.2602 | -
4-methyl-trans-pent-2-enoyl-ACP:NADP+ oxidoreductase (A-specific) | NADPH + H+ + 4-methyl-trans-pent-2-enoyl-ACP -> NADP + 4-methyl-pentanoyl-ACP | cytosol_0 | 1.3.1.0 | fig|411154.11.peg.1551 | -
4-methyl-pentanoyl-ACP:malonyl-[acyl-carrier-protein] C-acyltransferase (decarboxylating) | Malonyl-acyl-carrierprotein- + 4-methyl-pentanoyl-ACP -> CO2 + ACP + 6-methyl-3-oxo-heptanoyl-ACP | cytosol_0 | 2.3.1.0 | ((fig|411154.11.peg.1605) or (fig|411154.11.peg.3261) or (fig|411154.11.peg.3437) or (fig|411154.11.peg.1602)) and ((fig|411154.11.peg.2779) or (fig|411154.11.peg.2263) or (fig|411154.11.peg.3222)) | -
6-methyl-3-oxo-heptanoyl-ACP:NADP+ oxidoreductase | NADPH + H+ + 6-methyl-3-oxo-heptanoyl-ACP <-> NADP + 6-methyl-3-hydroxy-heptanoyl-ACP | cytosol_0 | 1.1.1.0 | (fig|411154.11.peg.1699) or (fig|411154.11.peg.1601) or (fig|411154.11.peg.1609) or (fig|411154.11.peg.1604) or (fig|411154.11.peg.3506) or (fig|411154.11.peg.2622) | -
12-methyl-trans-tridec-2-enoyl-ACP:NADP+ oxidoreductase (A-specific) | NADPH + H+ + 12-methyl-trans-tridec-2-enoyl-ACP -> NADP + 12-methyl-tridecanoyl-ACP | cytosol_0 | 1.3.1.0 | fig|411154.11.peg.1551 | -
12-methyl-tridecanoyl-ACP:malonyl-[acyl-carrier-protein] C-acyltransferase (decarboxylating) | Malonyl-acyl-carrierprotein- + 12-methyl-tridecanoyl-ACP -> CO2 + ACP + 14-methyl-3-oxo-pentadecanoyl-ACP | cytosol_0 | 2.3.1.0 | ((fig|411154.11.peg.2779) or (fig|411154.11.peg.2263) or (fig|411154.11.peg.3222)) and ((fig|411154.11.peg.3437) or (fig|411154.11.peg.1605) or (fig|411154.11.peg.3261) or (fig|411154.11.peg.1602)) | -
14-methyl-3-oxo-pentadecanoyl-ACP:NADP+ oxidoreductase | NADPH + H+ + 14-methyl-3-oxo-pentadecanoyl-ACP <-> NADP + 14-methyl-3-hydroxy-pentadecanoyl-ACP | cytosol_0 | 1.1.1.0 | (fig|411154.11.peg.1699) or (fig|411154.11.peg.1609) or (fig|411154.11.peg.1601) or (fig|411154.11.peg.1604) or (fig|411154.11.peg.3506) or (fig|411154.11.peg.2622) | -
acyl-CoA dehydrogenase (hexadecanoyl-CoA) | NADH + H+ + (2E)-Hexadecenoyl-CoA -> NAD + Palmitoyl-CoA | cytosol_0 | - | fig|411154.11.peg.2306 | -
acyl-CoA dehydrogenase (decanoyl-CoA) | NADH + H+ + (2E)-Decenoyl-CoA -> NAD + Decanoyl-CoA | cytosol_0 | - | fig|411154.11.peg.2306 | -
fatty-acid--CoA ligase (hexadecenoate), peroxisomal | ATP + CoA + hexadecenoate -> PPi + AMP + Hexadecenoyl-CoA | cytosol_0 | - | fig|411154.11.peg.1009 | -
anteisopentadecanoyl-lipoteichoic acid synthesis (n=24), linked, glucose substituted | 24 UDP-glucose + Anteisopentadecanoyllipoteichoic acid (n=24), linked, unsubstituted <-> 24 UDP + Anteisopentadecanoyllipoteichoic acid (n=24), linked, glucose substituted | cytosol_0 | 2.4.1.52 | (fig|411154.11.peg.2204) or (fig|411154.11.peg.2205) | -
UDPglucosamine 4-epimerase | UDP-glucosamine <-> UDP-galactosamine | cytosol_0 | 5.1.3.16 | fig|411154.11.peg.1466 | -
teichuronic acid (n=45), unlinked, GalNAc-GlcA repeated | 45 UDPglucuronate + 45 UDP-N-acetyl-D-galactosamine <-> 45 UDP + 45 UMP + teichuronic acid (GlcA + GalNac, 45 repeating unit) | cytosol_0 | - | unknown genes and (fig|411154.11.peg.3167) | -
2-Acetolactate methylmutase | ALCTT <-> 2-Oxo-3-hydroxyisovalerate | cytosol_0 | 5.4.99.3 | fig|411154.11.peg.2035 | -
3-Oxooctodecanoyl-ACP:malonyl-[acyl-carrier-protein] C-acyltransferase (decarboxylating) | hexadecanoyl-acp + Malonyl-acyl-carrierprotein- -> CO2 + ACP + 3-Oxooctodecanoyl-ACP | cytosol_0 | 2.3.1.0 | ((fig|411154.11.peg.3222) or (fig|411154.11.peg.2263) or (fig|411154.11.peg.2779)) and ((fig|411154.11.peg.1602) or (fig|411154.11.peg.3437) or (fig|411154.11.peg.1605) or (fig|411154.11.peg.3261)) | -
3-Hydroxyoctodecanoyl-ACP:NADP+ oxidoreductase | NADPH + H+ + 3-Oxooctodecanoyl-ACP <-> NADP + 3-Hydroxyoctodecanoyl-ACP | cytosol_0 | 1.1.1.0 | (fig|411154.11.peg.1601) or (fig|411154.11.peg.1609) or (fig|411154.11.peg.1699) or (fig|411154.11.peg.2622) or (fig|411154.11.peg.3506) or (fig|411154.11.peg.1604) | -
UDPglucose:gibberellin 2-O-beta-D-glucosyltransferase | UDP-glucose + Gibberellin <-> UDP + Gibberellin 2-O-beta-D-glucoside | cytosol_0 | 2.4.1.176 | fig|411154.11.peg.2056 | -
rxn04132 | H2O + 5-Hydroxyisourate -> CO2 + H+ + (R)-Allantoin | cytosol_0 | - | unknown gene | -
ATP:viomycin O-phosphotransferase | ATP + Viomycin <-> ADP + H+ + O-Phosphoviomycin | cytosol_0 | 2.7.1.103 | fig|411154.11.peg.2105 | -
anteisopentadecanoyl-Diacylglycerol kinase | ATP + 1,2-Dianteisopentadecanoyl-sn-glycerol <-> ADP + 1,2-dianteisopentadecanoyl-sn-glycerol 3-phosphate | cytosol_0 | 2.7.1.107 | fig|411154.11.peg.2105 | -
anteisopentadecanoyl-phosphatidate cytidylyltransferase | CTP + 1,2-dianteisopentadecanoyl-sn-glycerol 3-phosphate <-> PPi + H+ + CDP-1,2-dianteisopentadecanoylglycerol | cytosol_0 | 2.7.7.41 | fig|411154.11.peg.2601 | -
anteisopentadecanoyl-CDPdiacylglycerol-serine O-phosphatidyltransferase | L-Serine + CDP-1,2-dianteisopentadecanoylglycerol -> CMP + 2 H+ + Dianteisopentadecanoylphosphatidylserine | cytosol_0 | 2.7.8.8 | fig|411154.11.peg.568 | -
anteisopentadecanoyl-phosphatidylserine decarboxylase | 2 H+ + Dianteisopentadecanoylphosphatidylserine <-> CO2 + Dianteisopentadecanoylphosphatidylethanolamine | cytosol_0 | 4.1.1.65 | fig|411154.11.peg.2602 | -
UDPglucose:cis-p-coumarate beta-D-glucosyltransferase | UDP-glucose + cis-p-Coumarate <-> UDP + 4'-O-beta-D-Glucosyl-cis-p-coumarate | cytosol_0 | 2.4.1.209 | fig|411154.11.peg.15 | -
DNA-6-O-methylguanine:protein-L-cysteine S-methyltransferase | Protein L-cysteine + DNA containing 6-O-methylguanine <-> Protein S-methyl-L-cysteine + DNA containing guanine | cytosol_0 | 2.1.1.63 | fig|411154.11.peg.2322 | -
methanol hydrogen peroxide oxidoreductase | H2O2 + Methanol <-> 2 H2O + Formaldehyde | cytosol_0 | 1.11.1.21, 1.11.1.6, 1.11.1.7 | ((fig|411154.11.peg.2559) or (fig|411154.11.peg.822)) or (fig|411154.11.peg.822) | -
formaldehyde:NAD+ oxidoreductase (mycothiol-formylating) | NAD + Formaldehyde + Mycothiol <-> NADH + H+ + S-Formylmycothiol | cytosol_0 | 1.2.1.-, 1.2.1.66 | fig|411154.11.peg.3230 | -
2 dehydropantoate formaldehyde lyase 3 methyl 2 oxobutanoate forming | 2-Dehydropantoate <-> Formaldehyde + 3-Methyl-2-oxobutanoate | cytosol_0 | 2.1.2.11, 4.1.2.12 | fig|411154.11.peg.2850 | -
L-Serine hydro-lyase (adding homocysteine) | L-Serine + Selenohomocysteine <-> H2O + Selenocystathionine | cytosol_0 | 4.2.1.22 | (fig|411154.11.peg.2314) or (fig|411154.11.peg.1728) | -
FACOAL140(ISO) | ATP + CoA + fa1 -> PPi + AMP + fa1coa | cytosol_0 | 6.2.1.3 | fig|411154.11.peg.1009 | -
isotetradecanoyl-lipoteichoic acid synthesis (n=24), linked, glucose substituted | 24 UDP-glucose + Isotetradecanoyllipoteichoic acid (n=24), linked, unsubstituted <-> 24 UDP + Isotetradecanoyllipoteichoic acid (n=24), linked, glucose substituted | cytosol_0 | 2.4.1.52 | (fig|411154.11.peg.2205) or (fig|411154.11.peg.2204) | -
rxn11599 | H+ + Benzylpenicilloic acid <-> H2O + Penicillin G | cytosol_0 | 3.5.2.6 | (fig|411154.11.peg.1663) or (fig|411154.11.peg.2085) or (fig|411154.11.peg.3118) or (fig|411154.11.peg.2128) | -
4-methyl-trans-pent-2-enoyl-ACP:NAD+ oxidoreductase (A-specific) | NADH + H+ + 4-methyl-trans-pent-2-enoyl-ACP -> NAD + 4-methyl-pentanoyl-ACP | cytosol_0 | 1.3.1.0 | fig|411154.11.peg.628 | -
12-methyl-trans-tridec-2-enoyl-ACP:NAD+ oxidoreductase (A-specific) | NADH + H+ + 12-methyl-trans-tridec-2-enoyl-ACP -> NAD + 12-methyl-tridecanoyl-ACP | cytosol_0 | 1.3.1.0 | fig|411154.11.peg.628 | -
[Protein]-L-serine epimerase | Protein serine <-> [Protein]-D-serine | cytosol_0 | 5.1.1.16 | fig|411154.11.peg.204 | -
Glycerone phosphate phosphohydrolase (alkaline optimum) | H2O + Glycerone-phosphate -> Phosphate + Glycerone | cytosol_0 | 3.1.3.1, 3.1.3.2 | fig|411154.11.peg.2783 | -
4a-hydroxytetrahydrobiopterin hydro-lyase | 4a-Hydroxytetrahydrobiopterin <-> H2O + Dihydrobiopterin | cytosol_0 | 4.2.1.96 | fig|411154.11.peg.1442 | -
FACOAL170(ISO) | ATP + CoA + fa11 -> PPi + AMP + fa11coa | cytosol_0 | 6.2.1.3 | fig|411154.11.peg.1009 | -
Peptide L aspartate 2 oxoglutarate oxygen oxidoreductase 3 hydroxylating | O2 + 2-Oxoglutarate + Peptide L-aspartate <-> CO2 + Succinate + Peptide 3-hydroxy-L-aspartate | cytosol_0 | 1.14.11.16 | fig|411154.11.peg.1651 | -
fumarate reductase | Fumarate + Menaquinol 8 <-> Succinate + Menaquinone 8 | cytosol_0 | 1.3.99.1 | (fig|411154.11.peg.3032) or ((fig|411154.11.peg.3033) and (fig|411154.11.peg.3032)) | -
fumarate reductase | Fumarate + 2-Demethylmenaquinol 8 <-> Succinate + 2-Demethylmenaquinone 8 | cytosol_0 | 1.3.99.1 | (fig|411154.11.peg.3032) or ((fig|411154.11.peg.3032) and (fig|411154.11.peg.3033)) | -
quinone reductase | NADH + H+ + 2-Demethylmenaquinone 8 -> NAD + 2-Demethylmenaquinol 8 | cytosol_0 | 1.6.5.2, 1.6.5.3 | fig|411154.11.peg.973 | -
S-adenosylmethione:2-demethylmenaquinone methyltransferase | S-Adenosyl-L-methionine + 2-Demethylmenaquinone 8 -> S-Adenosyl-homocysteine + H+ + Menaquinone 8 | cytosol_0 | - | unknown gene | -
NADH dehydrogenase (menaquinone-8 & 0 protons) | NADH + H+ + Menaquinone 8 -> NAD + Menaquinol 8 | cytosol_0 | 1.6.5.3 | fig|411154.11.peg.973 | -
Acetyl-CoA:chloramphenicol O3-acetyltransferase | Acetyl-CoA + Chloramphenicol <-> CoA + Chloramphenicol 3-acetate | cytosol_0 | 2.3.1.28 | fig|411154.11.peg.311 | -
isohexadecanoyl-lipoteichoic acid synthesis (n=24), linked, glucose substituted | 24 UDP-glucose + Isohexadecanoyllipoteichoic acid (n=24), linked, unsubstituted <-> 24 UDP + Isohexadecanoyllipoteichoic acid (n=24), linked, glucose substituted | cytosol_0 | 2.4.1.52 | (fig|411154.11.peg.2205) or (fig|411154.11.peg.2204) | -
Lysolecithin 2,3-acylmutase | 3-Lysolecithin <-> 2-Lysolecithin | cytosol_0 | 5.4.1.1 | fig|411154.11.peg.1980 | -
isoheptadecanoyl-lipoteichoic acid synthesis (n=24), linked, glucose substituted | 24 UDP-glucose + Isoheptadecanoyllipoteichoic acid (n=24), linked, unsubstituted <-> 24 UDP + Isoheptadecanoyllipoteichoic acid (n=24), linked, glucose substituted | cytosol_0 | 2.4.1.52 | (fig|411154.11.peg.2205) or (fig|411154.11.peg.2204) | -
FACOAL150(ISO) | ATP + CoA + fa3 -> PPi + AMP + fa3coa | cytosol_0 | 6.2.1.3 | fig|411154.11.peg.1009 | -
3-Hydroxy-2-methylpropanoate:NAD+ oxidoreductase | NAD + 3-Hydroxyisobutyrate <-> NADH + H+ + 3-Oxo-2-methylpropanoate | cytosol_0 | 1.1.1.31 | fig|411154.11.peg.1007 | -
Dihydrolipoamide:NAD+ oxidoreductase | NAD + Dihydrolipoamide <-> NADH + H+ + Lipoamide | cytosol_0 | 1.8.1.4 | (fig|411154.11.peg.1801) or ((fig|411154.11.peg.1801) or (fig|411154.11.peg.2088) or (fig|411154.11.peg.1156)) or (fig|411154.11.peg.1617) | -
UDPgalactose D galactosyl 1 4 beta D glucosyl R beta 1 3 galactosyltransferase | UDP-galactose + D-Galactosyl-1,4-beta-D-glucosyl-R <-> UDP + D-Galactosyl-1,3-beta-D-galactosyl-1,4-beta-D-glucosyl-R | cytosol_0 | 2.4.1.179 | (fig|411154.11.peg.1630) or (fig|411154.11.peg.2859) or (fig|411154.11.peg.3492) or (fig|411154.11.peg.1171) | -
diacylglycerol kinase (n-C12:0) | ATP + 1,2-Diacyl-sn-glycerol didodecanoyl <-> ADP + 1,2-didodecanoyl-sn-glycerol 3-phosphate | cytosol_0 | 2.7.1.107 | fig|411154.11.peg.2105 | -
CDP-diacylglycerol synthetase (n-C12:0) | CTP + 1,2-didodecanoyl-sn-glycerol 3-phosphate <-> PPi + H+ + CDP-1,2-didodecanoylglycerol | cytosol_0 | 2.7.7.41 | fig|411154.11.peg.2601 | -
Phosphatidylserine syntase (n-C12:0) | L-Serine + CDP-1,2-didodecanoylglycerol -> CMP + 2 H+ + phosphatidylserine didodecanoyl | cytosol_0 | 2.7.8.8 | fig|411154.11.peg.568 | -
Phosphatidylserine decarboxylase (n-C12:0) | 2 H+ + phosphatidylserine didodecanoyl <-> CO2 + phosphatidylethanolamine didodecanoyl | cytosol_0 | 4.1.1.65 | fig|411154.11.peg.2602 | -
Aminoacyl-tRNA aminoacylhydrolase | H2O + N-Substituted aminoacyl-tRNA <-> H+ + tRNA + N-Substituted amino acid | cytosol_0 | 3.1.1.29 | fig|411154.11.peg.45 | -
R tartrate carboxy lyase D glycerate forming | H+ + Tartrate -> CO2 + Glycerate | cytosol_0 | 4.1.1.73 | fig|411154.11.peg.2089 | -
8-methyl-trans-non-2-enoyl-ACP:NAD+ oxidoreductase (A-specific) | NADH + H+ + 8-methyl-trans-non-2-enoyl-ACP -> NAD + 8-methyl-nonanoyl-ACP | cytosol_0 | 1.3.1.0 | fig|411154.11.peg.628 | -
CDP-glycerol:poly(glycerophosphate) glycerophosphotransferase | 45 CDPglycerol + N-Acetyl-beta-D-mannosaminyl-1,4-N-acetyl-D- glucosaminyldiphosphoundecaprenol <-> 45 CMP + 45 H+ + Prenol-45n teichoic acid | cytosol_0 | 2.7.8.12 | unknown gene and (fig|411154.11.peg.2201) | -
Poly(glycerol-phosphate) alpha-glucosyltransferase | 45 UDP-glucose + Prenol-45n teichoic acid <-> 45 UDP + Prenol-45n teichoic acid-glucose substituted | cytosol_0 | 2.4.1.52 | (fig|411154.11.peg.2204) or (fig|411154.11.peg.2205) | -
acyl-CoA dehydrogenase (dodecanoyl-CoA) | NADH + H+ + (2E)-Dodecenoyl-CoA -> NAD + Lauroyl-CoA | cytosol_0 | - | fig|411154.11.peg.2306 | -
adenylate kinase (Inorganic triphosphate) | AMP + Triphosphate <-> ADP + PPi | cytosol_0 | - | fig|411154.11.peg.2771 | -
rxn04133 | H2O + 5-Hydroxyisourate -> CO2 + H+ + Allantoin | cytosol_0 | - | unknown gene | -
Nitrogen:(NAD) oxidoreductase (N2O-forming) | NADH + H+ + Nitrous oxide -> H2O + NAD + N2 | cytosol_0 | 1.7.99.6 | fig|411154.11.peg.1357 | -
Monoamide of a dicarboxylic acid amidohydrolase | H2O + Monoamide of a dicarboxylic acid <-> NH3 + Dicarboxylate | cytosol_0 | 3.5.1.3 | fig|411154.11.peg.1707 | -
Nomega Nomega dimethyl L arginine dimethylamidohydrolase | H2O + NG,NG-Dimethyl-L-arginine -> Citrulline + (CH3)2NH | cytosol_0 | 3.5.3.18 | fig|411154.11.peg.2708 | -
Acetamide amidohydrolase | H2O + Acetamide -> NH3 + Acetate | cytosol_0 | 3.5.1.4 | (fig|411154.11.peg.3402) or (fig|411154.11.peg.2095) | -
stearoyl-lipoteichoic acid synthesis (n=24), linked, glucose substituted | 24 UDP-glucose + Stearoyllipoteichoic acid (n=24), linked, unsubstituted <-> 24 UDP + Stearoyllipoteichoic acid (n=24), linked, glucose substituted | cytosol_0 | 2.4.1.52 | (fig|411154.11.peg.2205) or (fig|411154.11.peg.2204) | -
protein dithiol NADP oxidoreductase | NADP + Protein dithiol <-> NADPH + H+ + Protein disulfide | cytosol_0 | 1.8.1.8 | (fig|411154.11.peg.1228) or (fig|411154.11.peg.2912) | -
trans-Octodec-2-enoyl-ACP:NAD+ oxidoreductase (A-specific) | NADH + H+ + trans-Octodec-2-enoyl-ACP -> NAD + Octodecanoyl-ACP | cytosol_0 | 1.3.1.0 | fig|411154.11.peg.628 | -
2-Methylpropanoyl-CoA:oxygen 2,3-oxidoreductase | O2 + 2 Isobutyryl-CoA -> 2 H2O + 2 Methacrylyl-CoA | cytosol_0 | 1.3.99.2 | (fig|411154.11.peg.1004) or (fig|411154.11.peg.2805) | -
isotetradecanoyl-Diacylglycerol kinase | ATP + 1,2-Diisotetradecanoyl-sn-glycerol <-> ADP + 1,2-diisotetradecanoyl-sn-glycerol 3-phosphate | cytosol_0 | 2.7.1.107 | fig|411154.11.peg.2105 | -
isotetradecanoyl-phosphatidate cytidylyltransferase | CTP + 1,2-diisotetradecanoyl-sn-glycerol 3-phosphate <-> PPi + H+ + CDP-1,2-diisotetradecanoylglycerol | cytosol_0 | 2.7.7.41 | fig|411154.11.peg.2601 | -
isotetradecanoyl-CDPdiacylglycerol-serine O-phosphatidyltransferase | L-Serine + CDP-1,2-diisotetradecanoylglycerol -> CMP + 2 H+ + Diisotetradecanoylphosphatidylserine | cytosol_0 | 2.7.8.8 | fig|411154.11.peg.568 | -
isotetradecanoyl-phosphatidylserine decarboxylase | 2 H+ + Diisotetradecanoylphosphatidylserine <-> CO2 + Diisotetradecanoylphosphatidylethanolamine | cytosol_0 | 4.1.1.65 | fig|411154.11.peg.2602 | -
fatty-acid--CoA ligase (octadecenoate) | ATP + CoA + octadecenoate -> PPi + AMP + Octadecenoyl-CoA | cytosol_0 | - | fig|411154.11.peg.1009 | -
diacylglycerol kinase (n-C14:0) | ATP + 1,2-Diacyl-sn-glycerol ditetradecanoyl <-> ADP + 1,2-ditetradecanoyl-sn-glycerol 3-phosphate | cytosol_0 | 2.7.1.107 | fig|411154.11.peg.2105 | -
CDP-diacylglycerol synthetase (n-C14:0) | CTP + 1,2-ditetradecanoyl-sn-glycerol 3-phosphate <-> PPi + H+ + CDP-1,2-ditetradecanoylglycerol | cytosol_0 | 2.7.7.41 | fig|411154.11.peg.2601 | -
Phosphatidylserine syntase (n-C14:0) | L-Serine + CDP-1,2-ditetradecanoylglycerol -> CMP + 2 H+ + phosphatidylserine ditetradecanoyl | cytosol_0 | 2.7.8.8 | fig|411154.11.peg.568 | -
Phosphatidylserine decarboxylase (n-C14:0) | 2 H+ + phosphatidylserine ditetradecanoyl <-> CO2 + phosphatidylethanolamine ditetradecanoyl | cytosol_0 | 4.1.1.65 | fig|411154.11.peg.2602 | -
4-(phosphonooxy)threonine:NAD oxidoreductase | NAD + 4-(Phosphonooxy)-threonine <-> NADH + CO2 + 3-Amino-2-oxopropyl phosphate | cytosol_0 | 1.1.1.262 | fig|411154.11.peg.3219 | -
diacylglycerol kinase (n-C16:1) | ATP + 1,2-Diacyl-sn-glycerol dihexadec-9-enoyl <-> ADP + 1,2-dihexadec-9-enoyl-sn-glycerol 3-phosphate | cytosol_0 | 2.7.1.107 | fig|411154.11.peg.2105 | -
CDP-diacylglycerol synthetase (n-C16:1) | CTP + 1,2-dihexadec-9-enoyl-sn-glycerol 3-phosphate <-> PPi + H+ + CDP-1,2-dihexadec-9-enoylglycerol | cytosol_0 | 2.7.7.41 | fig|411154.11.peg.2601 | -
Phosphatidylserine syntase (n-C16:1) | L-Serine + CDP-1,2-dihexadec-9-enoylglycerol -> CMP + 2 H+ + phosphatidylserine dihexadec-9-enoyl | cytosol_0 | 2.7.8.8 | fig|411154.11.peg.568 | -
Phosphatidylserine decarboxylase (n-C16:1) | 2 H+ + phosphatidylserine dihexadec-9-enoyl <-> CO2 + phosphatidylethanolamine dihexadec-9enoyl | cytosol_0 | 4.1.1.65 | fig|411154.11.peg.2602 | -
2-octaprenylphenol hydroxylase | O2 + 2 2-Octaprenylphenol -> 2 2-Octaprenyl-6-hydroxyphenol | cytosol_0 | - | unknown gene | -
Lysophospholipase L1 (2-acylglycerophosphoglycerol, n-C18:0) (periplasm) | H+ + ocdca + Glycerophosphoglycerol -> H2O + 1-Acyl-sn-glycero-3-phosphoglycerol octadecanoyl | cytosol_0 | 3.1.1.5 | unknown gene | -
Phospholipase A2 (phosphatidylglycerol, n-C18:0) (periplasm) | H+ + ocdca + 1-Acyl-sn-glycero-3-phosphoglycerol octadecanoyl -> H2O + Phosphatidylglycerol dioctadecanoyl | cytosol_0 | 3.1.1.4 | unknown gene | -
stearoyl-cardiolipin synthase | 2 Phosphatidylglycerol dioctadecanoyl -> Glycerol + Stearoylcardiolipin (B. subtilis) | cytosol_0 | - | unknown gene | -
2-octaprenyl-6-methoxyphenol hydroxylase | O2 + 2-Octaprenyl-6-methoxyphenol -> H2O + 2-Octaprenyl-6-methoxy-1,4-benzoquinone | cytosol_0 | - | unknown gene | -
trans-hexaprenyltranstransferase | Isopentenyldiphosphate + all-trans-Hexaprenyl diphosphate -> PPi + H+ + all-trans-Heptaprenyl diphosphate | cytosol_0 | 2.5.1.-, 2.5.1.30 | unknown gene | -
rxn12008 | Isopentenyldiphosphate + all-trans-Heptaprenyl diphosphate -> PPi + H+ + Farnesylfarnesylgeraniol | cytosol_0 | 2.5.1.- | unknown gene | -
LPS heptose kinase I (LPS core synthesis) | ATP + heptosyl-heptosyl-kdo2-lipidA -> ADP + 4 H+ + phospho-heptosyl-heptosyl-kdo2-lipidA | cytosol_0 | - | unknown gene | -
heptosyltransferase III (LPS core synthesis) | ADP-L-glycero-D-manno-heptose + phospho-heptosyl-heptosyl-kdo2-lipidA -> ADP + heptosyl-phospho-heptosyl-heptosyl-kdo2-lipidA | cytosol_0 | - | unknown gene | -
LPS heptose kinase II (LPS core synthesis) | ATP + heptosyl-phospho-heptosyl-heptosyl-kdo2-lipidA -> ADP + H+ + phospho-heptosyl-phospho-heptosyl-heptosyl-kdo2-lipidA | cytosol_0 | - | unknown gene | -
3-deoxy-D-manno-octulosonic acid transferase III (LPS core biosynthesis) | CMP-KDO + phospho-heptosyl-phospho-heptosyl-heptosyl-kdo2-lipidA -> CMP + H+ + kdo-phospho-heptosyl-phospho-heptosyl-heptosyl-kdo2-lipidA | cytosol_0 | - | unknown gene | -
rhamnosyltransferase I (LPS core biosynthesis) | 4 H+ + dTDP-rhamnose + kdo-phospho-heptosyl-phospho-heptosyl-heptosyl-kdo2-lipidA -> dTDP + inner core oligosaccharide lipid A | cytosol_0 | - | unknown gene | -
glucosyltransferase I (LPS core synthesis) | UDP-glucose + inner core oligosaccharide lipid A -> UDP + 4 H+ + glucosyl-inner core oligosaccharide lipid A | cytosol_0 | - | unknown gene | -
galactosyltransferase I (LPS core synthesis) | UDP-glucose + glucosyl-inner core oligosaccharide lipid A -> UDP + galactosyl-glucosyl-inner core oligosaccharide lipid A | cytosol_0 | - | unknown gene | -
glucosyltransferase II (LPS core synthesis) | UDP-glucose + galactosyl-glucosyl-inner core oligosaccharide lipid A -> UDP + glucosyl-galactosyl-glucosyl-inner core oligosaccharide lipid A | cytosol_0 | - | unknown gene | -
glucosyltransferase III (LPS core synthesis) | UDP-glucose + glucosyl-galactosyl-glucosyl-inner core oligosaccharide lipid A -> UDP + glucosyl-glucosyl-galactosyl-glucosyl-inner core oligosaccharide lipid A | cytosol_0 | - | unknown gene | -
heptosyltransferase IV (LPS core synthesis) | ADP-L-glycero-D-manno-heptose + glucosyl-glucosyl-galactosyl-glucosyl-inner core oligosaccharide lipid A -> ADP + core oligosaccharide lipid A | cytosol_0 | - | unknown gene | -
trehalose 6-phosphate:phosphate b-D-glucosyltransferase | D-glucose-6-phosphate + beta-D-Glucose 1-phosphate -> Phosphate + Trehalose 6-phosphate | cytosol_0 | 2.4.1.216 | unknown gene | -
Malonyl-CoA:anthranilate N-malonyltransferase | Malonyl-CoA + Anthranilate <-> CoA + N-Malonylanthranilate | cytosol_0 | 2.3.1.113 | fig|411154.11.peg.2199 | -
biotin-carboxyl-carrier-protein:carbon-dioxide ligase (ADP-forming) | ATP + H2CO3 + Holo-[carboxylase] <-> ADP + Phosphate + H+ + Carboxybiotin-carboxyl-carrier protein | cytosol_0 | 6.3.4.14 | (fig|411154.11.peg.3223) and unknown gene and (fig|411154.11.peg.3224) and unknown gene | -
Acetyl-CoA:carbon-dioxide ligase (ADP-forming) | Acetyl-CoA + Carboxybiotin-carboxyl-carrier protein -> Malonyl-CoA + Holo-[carboxylase] | cytosol_0 | 6.4.1.2 | (fig|411154.11.peg.579) and (fig|411154.11.peg.373) | -
2-Acetolactate pyruvate-lyase (carboxylating) | TPP + ALCTT <-> Pyruvate + 2-Hydroxyethyl-ThPP | cytosol_0 | 2.2.1.6 | (fig|411154.11.peg.2037) and (fig|411154.11.peg.2036) | -
(S)-2-Aceto-2-hydroxybutanoate pyruvate-lyase (carboxylating) | 2-Oxobutyrate + 2-Hydroxyethyl-ThPP <-> TPP + 2-Aceto-2-hydroxybutanoate | cytosol_0 | 2.2.1.6 | (fig|411154.11.peg.2036) and (fig|411154.11.peg.2037) | -